Reactions with no subsystem in an organism or community that the file does not name (part 1 of 10)
Subsystem of Results_SteadyCom_auxotrophy (Riemer1818/cattlelyst_models_2021), a genome-scale metabolic model of an organism or community that the file does not name. It holds 2026 reactions and 1396 genes.

1. 2-hydroxy-3-keto-5-methylthiopentenyl-1-phosphate phosphatase
   5-(methylsulfanyl)-2,3-dioxopentyl phosphate(2-) + H2O -> 1,2-dihydroxy-3-keto-5-methylthiopentene + H(+) + phosphate  (cytosol)
   Genes: MCA0797

2. Acireductone dioxygenase, CO forming
   1,2-dihydroxy-3-keto-5-methylthiopentene + dioxygen -> 3-(methylthio)propionate + carbon monoxide(1+) + formate + H(+)  (cytosol)
   Genes: MCA0798

3. AICART2
   5-amino-1-(5-phospho-D-ribosyl)imidazole-4-carboxamide(2-) + ATP + formate -> ADP + 5-formamido-1-(5-phospho-D-ribosyl)imidazole-4-carboxamide(2-) + phosphate  (cytosol)
   Genes: MCA1747

4. IMP cyclohydrolase
   5-formamido-1-(5-phospho-D-ribosyl)imidazole-4-carboxamide(2-) -> H2O + IMP(2-)  (cytosol)
   Genes: MCA1747

5. Adenylosuccinate synthase
   L-aspartate(1-) + GTP + IMP(2-) -> N(6)-(1,2-dicarboxylatoethyl)-AMP(4-) + GDP(2-) + 2 H(+) + phosphate  (cytosol)
   Genes: MCA1978

6. 1 AMP + 1 fumarate(2-) = 1 N(6)-(1,2-dicarboxylatoethyl)-AMP(4-)
   N(6)-(1,2-dicarboxylatoethyl)-AMP(4-) -> AMP + fumarate(2-)  (cytosol)
   Genes: MCA1784

7. Adenylosuccinate lyase
   (2S)-2-[5-amino-1-(5-O-phosphonato-beta-D-ribosyl)imidazole-4-carboxamido]succinate <-> 5-amino-1-(5-phospho-D-ribosyl)imidazole-4-carboxamide(2-) + fumarate(2-)  (cytosol)
   Genes: MCA1784

8. Phosphoribosylaminoimidazolecarboxamide formyltransferase
   10-formyltetrahydrofolate(2-) + 5-amino-1-(5-phospho-D-ribosyl)imidazole-4-carboxamide(2-) -> 5-formamido-1-(5-phospho-D-ribosyl)imidazole-4-carboxamide(2-) + (6S)-5,6,7,8-tetrahydrofolate  (cytosol)
   Genes: MCA1747 or MCA2009 or MCA2219

9. D-alanine 2-hydroxymethyltransferase
   2-methyl-L-serine + (6S)-5,6,7,8-tetrahydrofolate -> D-alanine zwitterion + H2O + (6R)-5,10-methylenetetrahydrofolate  (cytosol)
   Genes: MCA0350 or MCA1660

10. D-alanine-D-alanine ligase (reversible)
   2 D-alanine zwitterion + ATP -> ADP + D-alanyl-D-alanine + H(+) + phosphate  (cytosol)
   Genes: MCA2426

11. UGLDDS2
   D-alanyl-D-alanine + ATP + UDP-N-acetylmuramoyl-L-alanyl-D-gamma-glutamyl-L-lysine(3-) -> ADP + H(+) + phosphate + UDP-N-acetyl-alpha-D-muramoyl-L-alanyl-gamma-D-glutamyl-L-lysyl-D-alanyl-D-alanine  (cytosol)
   Genes: MCA1294

12. UDP-N-acetylmuramoyl-L-alanyl-D-glutamyl-meso-2,6-diaminopimeloyl-D-alanyl-D-alanine synthetase
   D-alanyl-D-alanine + ATP + UDP-N-acetylmuramoyl-L-alanyl-D-gamma-glutamyl-meso-2,6-diaminoheptanedioate(4-) -> ADP + H(+) + phosphate + UDP-N-acetylmuramoyl-L-alanyl-D-glutamyl-6-carboxy-L-lysyl-D-alanyl-D-alanine  (cytosol)
   Genes: MCA1294

13. Phospho-N-acetylmuramoyl-pentapeptide-transferase (meso-2,6-diaminopimelate)
   Undecaprenyl phosphate + UDP-N-acetylmuramoyl-L-alanyl-D-glutamyl-6-carboxy-L-lysyl-D-alanyl-D-alanine -> N-acetylmuramoyl-L-alanyl-D-glutamyl-meso-2,6-diaminopimelyl-D-alanyl-D-alanine-diphosphoundecaprenol + UMP(2-)  (cytosol)
   Genes: MCA2432

14. UDP-N-acetylglucosamine-N-acetylmuramyl-(pentapeptide)pyrophosphoryl-undecaprenol N-acetylglucosamine transferase
   UDP-N-acetyl-alpha-D-glucosamine(2-) + N-acetylmuramoyl-L-alanyl-D-glutamyl-meso-2,6-diaminopimelyl-D-alanyl-D-alanine-diphosphoundecaprenol -> H(+) + N-acetylmuramoyl-L-alanyl-D-glutamyl-meso-2,6-diaminopimelyl-D-alanyl-D-alanine-diphosphoundecaprenyl-N-acetylglucosamine + UDP  (cytosol)
   Genes: MCA2429

15. Peptidoglycan subunit synthesis
   N-acetylmuramoyl-L-alanyl-D-glutamyl-meso-2,6-diaminopimelyl-D-alanyl-D-alanine-diphosphoundecaprenyl-N-acetylglucosamine <-> H(+) + peptido MC c + Undecaprenyl diphosphate  (cytosol)

16. BIOMASS_REACTION
   3e-06 2-dehydro-3-deoxy-6-phosphonato-D-gluconate(3-) [cytosol] + 0.006 2-phospho-D-glycerate [cytosol] + 0.00015 6-phosphonatooxy-D-gluconate [cytosol] + 0.0001 acetyl-CoA(4-) [cytosol] + 6e-08 adenosylcobalamin [cytosol] + 0.576 L-alanine zwitterion [cytosol] + 0.00022 S-adenosyl-L-methionine [cytosol] + 0.254 L-argininium(1+) [cytosol] + 0.119 L-asparagine zwitterion [cytosol] + 0.468 L-aspartate(1-) [cytosol] + 23.1119 ATP [cytosol] + 0.0698638 Ca(2+) [cytosol] + 0.001 citrate [cytosol] + 0.214386 Cl(-) [cytosol] + 3.15904e-06 Cardiolipin [cytosol] + 0.00022 CoA [cytosol] + 5.769e-05 Co(2+) [cytosol] + 0.002 colipa_e [extracellular space] + 0.00186552 Cyclopropaneoctanoic acid 2-hexyl [cytosol] + 0.0442589 CTP(3-) [cytosol] + 0.00151072 Cu2+ [cytosol] + 0.038 L-cysteine zwitterion [cytosol] + 0.00866366 dATP [cytosol] + 0.0157182 dCTP(3-) [cytosol] + 0.0144679 dGTP(3-) [cytosol] + 0.0128285 hopan-22-ol [cytosol] + 0.00882698 dTTP(3-) [cytosol] + 0.003 beta-D-fructofuranose 6-phosphate(2-) [cytosol] + 0.00022 FAD [cytosol] + 0.001 D-fructofuranose 1,6-bisphosphate(4-) [cytosol] + 0.0059 Fe(2+) [cytosol] + 0.00022 flavin mononucleotide [cytosol] + 0.00022 FMNH2 [cytosol] + 0.001 fumarate(2-) [cytosol] + 0.003 D-glyceraldehyde 3-phosphate [cytosol] + 0.002 beta-D-glucose 6-phosphate(2-) [cytosol] + 0.249778 D-glucopyranose [cytosol] + 0.15 L-glutamine zwitterion [cytosol] + 0.519 L-glutamate [cytosol] + 0.484 glycine [cytosol] + 0.001 D-glycerate [cytosol] + 0.00022 glutathione [cytosol] + 0.0408467 GTP [cytosol] + 17.7758 H2O [cytosol] + 0.0155899 palmitate [cytosol] + 0.104 L-histidine zwitterion [cytosol] + 0.00179858 hpdca_c [cytosol] + 0.242 L-isoleucine zwitterion [cytosol] + 0.00016652 myo-inositol [cytosol] + 0.176478 K(+) [cytosol] + 0.00515564 lanosterol [cytosol] + 0.415 L-leucine zwitterion [cytosol] + 0.277 L-lysinium(1+) [cytosol] + 0.004 (S)-malate [cytosol] + 0.13 L-methionine zwitterion [cytosol] + 0.123431 Mg(2+) [cytosol] + 1.8e-05 Manganese(2+) [cytosol] + 0.0391478 Na(+) [cytosol] + 0.00106469 nicotinate [cytosol] + 0.002 NAD(+) [cytosol] + 0.002 NADH(2-) [cytosol] + 0.001 NADP(+) [cytosol] + 0.001 NADPH [cytosol] + 3.4e-05 Nickel [cytosol] + 8.548e-05 stearate [cytosol] + 0.00014349 Octadecenoate (n-C18:1) [cytosol] + 9.37385e-06 Phosphatidylcholine [cytosol] + 9.13426e-05 Phosphatidylethanolamin [cytosol] + 0.005 phosphoenolpyruvate [cytosol] + 0.053 peptido MC c [cytosol] + 1.53808e-05 Phosphatidylglycerol [cytosol] + 0.185 L-phenylalanine [cytosol] + 0.00022 heme b [cytosol] + 0.248 L-proline [cytosol] + 0.00023422 ptdca_c [cytosol] + 0.015 pyruvate [cytosol] + 0.00022 Ubiquinol-8 [mitochondrial intermembrane space] + 0.00019396 riboflavin [cytosol] + 0.001 D-ribulose 5-phosphate(2-) [cytosol] + 0.246 L-serine [cytosol] + 0.0133912 squalene [cytosol] + 0.002 succinate(2-) [cytosol] + 2.865e-05 Thiamine diphosphate [cytosol] + 0.271 L-threonine zwitterion [cytosol] + 0.093 L-tryptophan zwitterion [cytosol] + 0.0014565 ttdca_c [cytosol] + 0.00017921 ttdcea_c [cytosol] + 0.132 L-tyrosine zwitterion [cytosol] + 0.0256077 UTP (3-) [cytosol] + 0.36 L-valine zwitterion [cytosol] + 0.001 Zinc [cytosol] -> 23.0874 ADP [cytosol] + 23.0874 H(+) [cytosol] + 22.8874 phosphate [cytosol] + 0.182825 diphosphate(3-) [cytosol]

17. Alanyl-tRNA synthetase
   Ala-tRNA(Ala) + AMP + diphosphate(3-) -> L-alanine zwitterion + ATP + tRNA(Ala)  (cytosol)
   Genes: MCA0389 Closed in the default model.

18. Alanine glyoxylate aminotransferase  irreversible
   L-alanine zwitterion + glyoxylate <-> glycine + pyruvate  (cytosol)
   Genes: MCA1406 or MCA0563

19. Glycine-cleavage complex
   glycine + H(+) + lipoylprotein -> S(8)-aminomethyldihydrolipoylprotein + CO(2)  (cytosol)
   Genes: MCA0348 or MCA0349 Closed in the default model.

20. Glycine cleavage complex
   S(8)-aminomethyldihydrolipoylprotein + (6S)-5,6,7,8-tetrahydrofolate -> dihydrolipoylprotein + (6R)-5,10-methylenetetrahydrofolate + Ammonium  (cytosol)
   Genes: MCA0350 or MCA1660 Closed in the default model.

21. Glycine-cleavage complex
   dihydrolipoylprotein + NAD(+) -> H(+) + lipoylprotein + NADH(2-)  (cytosol)
   Genes: MCA3002 Closed in the default model.

22. 3,4-Dihydroxyphenylethyleneglycol NAD+ oxidoreductase
   3,4-dihydroxymandelaldehyde + H(+) + NADH(2-) <-> 3,4-dihydroxyphenylethyleneglycol + NAD(+)  (cytosol)
   Genes: MCA0775

23. 2-Oxogluterate dehydrogenase
   2-oxoglutarate + CoA + NAD(+) -> CO(2) + NADH(2-) + succinyl-CoA(5-)  (cytosol)
   Genes: MCA1952 and MCA1953 Closed in the default model.

24. 8-amino-7-oxononanoate synthase
   8-amino-7-oxononanoic acid zwitterion + holo-[acyl-carrier protein] + CO(2) -> L-alanine zwitterion + Pimelyl-[acyl-carrier protein]  (cytosol)
   Genes: MCA1126 Closed in the default model.

25. L-alanine transaminase
   2-oxoglutarate + L-alanine zwitterion <-> L-glutamate + pyruvate  (cytosol)
   Genes: MCA0563 or MCA1406 or MCA2202

26. N-acetylglutamate synthase
   acetyl-CoA(4-) + L-glutamate -> N-acetyl-L-glutamate(2-) + CoA + H(+)  (cytosol)
   Genes: MCA1679 or MCA2084

27. Acetylglutamate kinase
   N-acetyl-L-glutamate(2-) + ATP -> N-acetyl-L-gamma-glutamyl phosphate(3-) + ADP  (cytosol)
   Genes: MCA2781

28. N-acetyl-g-glutamyl-phosphate reductase
   N-acetyl-L-gamma-glutamyl phosphate(3-) + H(+) + NADPH -> 2-acetamido-5-oxopentanoate + NADP(+) + phosphate  (cytosol)
   Genes: MCA0700

29. Acetylornithine transaminase
   2-acetamido-5-oxopentanoate + L-glutamate -> N(2)-acetyl-L-ornithine zwitterion + 2-oxoglutarate  (cytosol)
   Genes: MCA2079

30. Acetylornithine deacetylase
   N(2)-acetyl-L-ornithine zwitterion + H2O -> acetate + L-ornithinium(1+)  (cytosol)
   Genes: MCA2083 or MCA1679

31. Acetate kinase
   acetate + ATP -> acetyl phosphate(2-) + ADP  (cytosol)
   Genes: MCA1589

32. Acylphosphatase (2)
   acetyl phosphate(2-) + H2O -> acetate + H(+) + phosphate  (cytosol)
   Genes: MCA0713

33. Acetyl-CoA synthetase
   acetate + ATP + CoA -> acetyl-CoA(4-) + AMP + diphosphate(3-)  (cytosol)
   Genes: MCA2043

34. Acetyl-CoA carboxylase
   acetyl-CoA(4-) + ATP + bicarbonate -> ADP + H(+) + malonyl-CoA(5-) + phosphate  (cytosol)
   Genes: MCA1045 or MCA1046 or MCA1804 or MCA2493

35. Malonyl-CoA-ACP transacylase
   holo-[acyl-carrier protein] + malonyl-CoA(5-) <-> CoA + carboxyacetyl-[acyl-carrier protein]  (cytosol)
   Genes: MCA2002

36. 3-oxoacyl-[acyl-carrier-protein] synthase (n-C15:0) - Lumped KAS III
   18 H(+) + 6 carboxyacetyl-[acyl-carrier protein] + 12 NADPH + Propanoyl-[acyl-carrier protein] -> 6 holo-[acyl-carrier protein] + 6 CO(2) + 6 H2O + 12 NADP(+) + Pentadecanoyl-[acyl-carrier protein]  (cytosol)
   Genes: MCA2001 or MCA2003 or MCA1999 or MCA2879 or MCA0924 or MCA0927 or MCA2445 or MCA2878 or MCA1263

37. Acetyl-CoA ACP transacylase
   holo-[acyl-carrier protein] + acetyl-CoA(4-) <-> acetyl-[acyl-carrier protein] + CoA  (cytosol)
   Genes: MCA2003

38. Beta-ketoacyl-ACP synthase
   acetyl-[acyl-carrier protein] + H(+) + carboxyacetyl-[acyl-carrier protein] <-> holo-[acyl-carrier protein] + acetoacetyl-[acyl-carrier protein] + CO(2)  (cytosol)
   Genes: MCA2003 or MCA0924 or MCA2879 or MCA1999

39. Propanoyl-CoA-ACP transacylase
   holo-[acyl-carrier protein] + propionyl-CoA(4-) -> CoA + Propanoyl-[acyl-carrier protein]  (cytosol)
   Genes: MCA2003

40. 3-oxoacyl-[acyl-carrier-protein] reductase (n-C4:0)
   acetoacetyl-[acyl-carrier protein] + H(+) + NADPH <-> (3R)-3-Hydroxybutanoyl-[acyl-carrier protein] + NADP(+)  (cytosol)
   Genes: MCA0927 or MCA2001

41. 3-hydroxyacyl-[acyl-carrier-protein] dehydratase (n-C4:0)
   (3R)-3-Hydroxybutanoyl-[acyl-carrier protein] <-> But-2-enoyl-[acyl-carrier protein] + H2O  (cytosol)
   Genes: MCA2445 or MCA2878

42. Enoyl-[acyl-carrier-protein] reductase (NADH) (n-C4:0)
   But-2-enoyl-[acyl-carrier protein] + H(+) + NADH(2-) -> Butyryl-[acp] + NAD(+)  (cytosol)
   Genes: MCA1263

43. 3-oxoacyl-[acyl-carrier-protein] synthase (n-C6:0)
   Butyryl-[acp] + H(+) + carboxyacetyl-[acyl-carrier protein] -> 3-Oxohexanoyl-[acp] + holo-[acyl-carrier protein] + CO(2)  (cytosol)
   Genes: MCA1999 or MCA0924 or MCA2879

44. 3-oxoacyl-[acyl-carrier-protein] reductase (n-C6:0)
   3-Oxohexanoyl-[acp] + H(+) + NADPH <-> (R)-3-Hydroxyhexanoyl-[acp] + NADP(+)  (cytosol)
   Genes: MCA0927 or MCA2001

45. 3-hydroxyacyl-[acyl-carrier-protein] dehydratase (n-C6:0)
   (R)-3-Hydroxyhexanoyl-[acp] <-> H2O + trans-Hex-2-enoyl-[acp]  (cytosol)
   Genes: MCA2445 or MCA2878

46. Enoyl-[acyl-carrier-protein] reductase (NADH) (n-C6:0)
   H(+) + NADH(2-) + trans-Hex-2-enoyl-[acp] -> Hexanoyl-[acp] + NAD(+)  (cytosol)
   Genes: MCA1263

47. 3-oxoacyl-[acyl-carrier-protein] synthase (n-C8:0)
   H(+) + Hexanoyl-[acp] + carboxyacetyl-[acyl-carrier protein] -> 3-Oxooctanoyl-[acp] + holo-[acyl-carrier protein] + CO(2)  (cytosol)
   Genes: MCA1999 or MCA0924 or MCA2879

48. 3-oxoacyl-[acyl-carrier-protein] reductase (n-C8:0)
   3-Oxooctanoyl-[acp] + H(+) + NADPH <-> (3R)-3-Hydroxyoctanoyl-[acyl-carrier protein] + NADP(+)  (cytosol)
   Genes: MCA0927 or MCA2001

49. 3-hydroxyacyl-[acyl-carrier-protein] dehydratase (n-C8:0)
   (3R)-3-Hydroxyoctanoyl-[acyl-carrier protein] <-> H2O + trans-Oct-2-enoyl-[acp]  (cytosol)
   Genes: MCA2445 or MCA2878

50. Enoyl-[acyl-carrier-protein] reductase (NADH) (n-C8:0)
   H(+) + NADH(2-) + trans-Oct-2-enoyl-[acp] -> NAD(+) + octanoyl-[acyl-carrier protein]  (cytosol)
   Genes: MCA1263

51. Alcohol dehydrogenase  reverse rxn  acetaldehyde   ethanol
   ethanol + NAD(+) -> acetaldehyde + H(+) + NADH(2-)  (cytosol)
   Genes: MCA0775 or MCA0299 or MCA0779 or MCA0782

52. L-alanine dehydrogenase
   H(+) + NADH(2-) + Ammonium + pyruvate -> L-alanine zwitterion + H2O + NAD(+)  (cytosol)
   Genes: MCA0563 or MCA1406

53. 8-amino-7-oxononanoate synthase
   L-alanine zwitterion + H(+) + pimeloyl-CoA(5-) -> 8-amino-7-oxononanoic acid zwitterion + CO(2) + CoA  (cytosol)
   Genes: MCA1126

54. Adenosylmethionine-8-amino-7-oxononanoate transaminase
   8-amino-7-oxononanoic acid zwitterion + S-adenosyl-L-methionine -> S-adenosyl-4-methylthio-2-oxobutanoate + 7,8-diaminononanoate cation  (cytosol)
   Genes: MCA0017

55. Oxygen Independent coproporphyrinogen-III oxidase
   2 CO(2) + 2 5'-deoxyadenosine + 2 L-methionine zwitterion + protoporphyrinogen(2-) -> 2 S-adenosyl-L-methionine + coproporphyrinogen III(4-)  (cytosol)
   Genes: MCA0115 or MCA3079 or MCA2791

56. Adenosylmethionine decarboxylase
   S-adenosyl-L-methionine + H(+) -> S-adenosylmethioninaminium + CO(2)  (cytosol)
   Genes: MCA1749

57. HCO3 equilibration reaction
   CO(2) + H2O <-> H(+) + bicarbonate  (cytosol)
   Genes: MCA0910 or MCA1080 or MCA1442 or MCA1665

58. Phosphoribosylaminoimidazole carboxylase
   5-amino-1-(5-phosphonato-D-ribosyl)imidazol-3-ium + ATP + bicarbonate -> 5-carboxylatoamino-1-(5-O-phosphonato-D-ribosyl)imidazole(3-) + ADP + H(+) + phosphate  (cytosol)
   Genes: MCA2529

59. Phosphoribosylaminoimidazole carboxylase (mutase rxn)
   5-carboxylatoamino-1-(5-O-phosphonato-D-ribosyl)imidazole(3-) -> 5-amino-1-(5-phosphonato-D-ribosyl)imidazole-4-carboxylate  (cytosol)
   Genes: MCA2530

60. Phosphoribosylaminoimidazolesuccinocarboxamide synthase
   5-amino-1-(5-phosphonato-D-ribosyl)imidazole-4-carboxylate + L-aspartate(1-) + ATP -> (2S)-2-[5-amino-1-(5-O-phosphonato-beta-D-ribosyl)imidazole-4-carboxamido]succinate + ADP + H(+) + phosphate  (cytosol)
   Genes: MCA0021

61. Biotin carboxylase
   ATP + Holo-[carboxylase] + bicarbonate -> ADP + Carboxybiotin-carboxyl-carrier protein + H(+) + phosphate  (cytosol)
   Genes: MCA1046 or MCA1045 or MCA1804 or MCA2493 Closed in the default model.

62. Acetyl-CoA carboxylase (biotin-dependent)
   acetyl-CoA(4-) + Carboxybiotin-carboxyl-carrier protein -> Holo-[carboxylase] + malonyl-CoA(5-)  (cytosol)
   Genes: MCA1045 or MCA1046 or MCA1804 or MCA2493 Closed in the default model.

63. Carbamoyl-phosphate synthase (glutamine-hydrolysing)
   2 ATP + L-glutamine zwitterion + H2O + bicarbonate -> 2 ADP + carbamoyl phosphate(2-) + L-glutamate + 2 H(+) + phosphate  (cytosol)
   Genes: MCA1852 or MCA1853

64. Aspartate carbamoyltransferase
   L-aspartate(1-) + carbamoyl phosphate(2-) -> N-carbamoyl-L-aspartate(2-) + H(+) + phosphate  (cytosol)
   Genes: MCA2333

65. Dihydroorotase
   N-carbamoyl-L-aspartate(2-) + H(+) -> (S)-dihydroorotate + H2O  (cytosol)
   Genes: MCA2075 or MCA2332

66. 1 H(+) + 1 NADH(2-) + 1 orotate = 1 (S)-dihydroorotate + 1 NAD(+)
   (S)-dihydroorotate + NAD(+) -> H(+) + NADH(2-) + orotate  (cytosol)
   Genes: MCA0768 or MCA1242

67. ASPO2
   2 H(+) + Iminoaspartate + NADH(2-) -> L-aspartate(1-) + NAD(+)  (cytosol)
   Genes: MCA1472 Closed in the default model.

68. Argininosuccinate synthase
   L-aspartate(1-) + ATP + L-citrulline zwitterion -> AMP + (N(omega)-L-arginino)succinate(1-) + H(+) + diphosphate(3-)  (cytosol)
   Genes: MCA1099

69. Argininosuccinate lyase
   (N(omega)-L-arginino)succinate(1-) -> L-argininium(1+) + fumarate(2-)  (cytosol)
   Genes: MCA1248

70. Arginine decarboxylase
   L-argininium(1+) + H(+) -> agmatinium(2+) + CO(2)  (cytosol)
   Genes: MCA2047

71. Nicotinate-nucleotide diphosphorylase (carboxylating)
   2 H(+) + 5-phosphoribosyl diphosphate + quinolinate(2-) <-> CO(2) + nicotinate beta-D-ribonucleotide + diphosphate(3-)  (cytosol)
   Genes: MCA3101

72. 2-oxoglutarate synthase (rev)
   CO(2) + reduced ferredoxin + succinyl-CoA(5-) -> 2-oxoglutarate + CoA + oxidized ferredoxin + H(+)  (cytosol)
   Genes: MCA1952 and MCA1953 Closed in the default model.

73. 3SALATAi
   3-sulfino-L-alanine + 2-oxoglutarate + H(+) -> 3-sulfinyl-pyruvate + L-glutamate  (cytosol)
   Genes: MCA2202

74. Anthranilate synthase
   chorismate(2-) + L-glutamine zwitterion <-> anthranilate + L-glutamate + H(+) + pyruvate  (cytosol)
   Genes: MCA2584 or MCA2585

75. Anthranilate phosphoribosyltransferase
   anthranilate + 5-phosphoribosyl diphosphate <-> diphosphate(3-) + N-(5-phosphonato-beta-D-ribosyl)anthranilate  (cytosol)
   Genes: MCA2586

76. Arginyl-tRNA synthetase
   AMP + Arg-tRNA(Arg) + diphosphate(3-) -> L-argininium(1+) + ATP + tRNA(Arg)  (cytosol)
   Genes: MCA3089 Closed in the default model.

77. Fatty acid  CoA ligase  hexadecanoate
   ATP + CoA + palmitate <-> AMP + palmitoyl-CoA + diphosphate(3-)  (cytosol)
   Genes: MCA1006 or MCA1569

78. Cyclopropane fatty acid synthase (cyclopropaneoctanoic acid 2-hexyl generating)
   S-adenosyl-L-methionine + palmitoyl-CoA -> S-adenosyl-L-homocysteine + Cyclopropaneoctanoic acid 2-hexyl-CoA(4-) + H(+)  (cytosol)
   Genes: MCA2223

79. Adenosylhomocysteinase
   S-adenosyl-L-homocysteine + H2O -> adenosine + homocysteine zwitterion  (cytosol)
   Genes: MCA0138

80. Adenosine kinase
   adenosine + ATP -> ADP + AMP + H(+)  (cytosol)
   Genes: MCA0047 or MCA0448 or MCA0827 or MCA1322 or MCA2418

81. 5'-nucleotidase (AMP)
   adenosine + phosphate -> AMP + H2O  (cytosol)
   Genes: MCA0448 or MCA0827 or MCA1322 or MCA2418 or MCA0047

82. BHMT
   betaine + homocysteine zwitterion <-> N,N-dimethylglycine zwitterion + L-methionine zwitterion  (cytosol)
   Genes: MCA1545 or MCA2260

83. Homocysteine S-methyltransferase
   S-adenosyl-L-homocysteine + H(+) + L-methionine zwitterion -> S-adenosyl-L-methionine + homocysteine zwitterion  (cytosol)
   Genes: MCA1545 or MCA2260

84. CPC2MT
   S-adenosyl-L-methionine + cobalt-sirohydrochlorin -> S-adenosyl-L-homocysteine + cobalt-precorrin 3 + H(+)  (cytosol)
   Genes: MCA2295

85. Cobalt precorrin 5b methyltransferase
   S-adenosyl-L-homocysteine + cobalt-precorrin-6A + 2 H(+) -> S-adenosyl-L-methionine + Cobalt-precorrin 5B  (cytosol)
   Genes: MCA2297

86. CPC3MT
   S-adenosyl-L-methionine + cobalt-precorrin 3 -> S-adenosyl-L-homocysteine + cobalt-precorrin 4  (cytosol)
   Genes: MCA2293

87. DNA (cytosine-5-)-methyltransferase
   S-adenosyl-L-homocysteine + a DNA 5-methylcytosine + H(+) -> S-adenosyl-L-methionine + DNA-Cytosines  (cytosol)
   Genes: MCA1616 Closed in the default model.

88. CPC4MT
   S-adenosyl-L-methionine + cobalt-precorrin 4 -> S-adenosyl-L-homocysteine + cobalt-precorrin 5 + H(+)  (cytosol)
   Genes: MCA2300

89. Demethylphylloquinone methyltransferase
   S-adenosyl-L-homocysteine + H(+) + Phylloquinone -> S-adenosyl-L-methionine + demethylphylloquinone  (cytosol)
   Genes: MCA2017

90. Cobalt-Precorrin-5 C1-methyltransferase
   S-adenosyl-L-methionine + cobalt-precorrin 5 + H2O -> acetaldehyde + S-adenosyl-L-homocysteine + cobalt-precorrin-6A + H(+)  (cytosol)
   Genes: MCA2297 and MCA2294

91. PC11M
   S-adenosyl-L-homocysteine + H(+) + precorrin-5(8-) -> S-adenosyl-L-methionine + precorrin-4(8-)  (cytosol)
   Genes: MCA2300

92. CPC6MT - Gapfilling
   2 S-adenosyl-L-methionine + Cobalt-dihydro-precorrin 6 -> 2 S-adenosyl-L-homocysteine + CO(2) + cobalt-precorrin-8X + H(+)  (cytosol)

93. PC17M
   S-adenosyl-L-homocysteine + 2 H(+) + precorrin-4(8-) -> S-adenosyl-L-methionine + precorrin-3B(7-)  (cytosol)
   Genes: MCA2293

94. 2-octaprenyl-6-hydroxyphenol methylase
   3-(all-trans-octaprenyl)benzene-1,2-diol + S-adenosyl-L-methionine -> 2-methoxy-6-(all-trans-octaprenyl)phenol + S-adenosyl-L-homocysteine + H(+)  (cytosol)
   Genes: MCA1164 or MCA1272

95. 2-octaprenyl-6-methoxyphenol hydroxylase
   2-methoxy-6-(all-trans-octaprenyl)phenol + 0.5 dioxygen -> 2-Octaprenyl-6-methoxy-1,4-benzoquinol  (cytosol)
   Genes: MCA2769

96. 2-Octaprenyl-6-methoxy-benzoquinol methylase
   2-Octaprenyl-6-methoxy-1,4-benzoquinol + S-adenosyl-L-methionine -> 2-Octaprenyl-3-methyl-6-methoxy- 1,4-benzoquinol + S-adenosyl-L-homocysteine + H(+)  (cytosol)
   Genes: MCA2017

97. 2-Octaprenyl-3-methyl-6-methoxy-1,4-benzoquinol hydroxylase
   2-Octaprenyl-3-methyl-6-methoxy- 1,4-benzoquinol + 0.5 dioxygen -> 2-Octaprenyl-3-methyl-5-hydroxy-6-methoxy-1,4-benzoquinol  (cytosol)
   Genes: MCA1754

98. PC20M
   S-adenosyl-L-homocysteine + H(+) + precorrin-3A(7-) -> S-adenosyl-L-methionine + dihydrosirohydrochlorin  (cytosol)
   Genes: MCA2295

99. phosphatidyl-N-ethanolamine N-methyltransferase
   S-adenosyl-L-methionine + 0.001 Phosphatidylethanolamin -> S-adenosyl-L-homocysteine + H(+) + 0.001 Phosphatidylmethylethanolamine  (cytosol)
   Genes: MCA3065

100. PC6YM
   2 S-adenosyl-L-homocysteine + CO(2) + 2 H(+) + precorrin-8X(7-) -> 2 S-adenosyl-L-methionine + precorrin-6B  (cytosol)
   Genes: MCA2296

101. phosphatidyl-N-methylethanolamine N-methyltransferase
   S-adenosyl-L-methionine + 1.5 dioxygen + 0.001 Phosphatidyldimethylethanolamine -> S-adenosyl-L-homocysteine + 3 H2O + 0.001 Phosphatidylcholine  (cytosol)
   Genes: MCA3065

102. phosphatidyl-N-methylethanolamine N-methyltransferase
   S-adenosyl-L-methionine + 0.001 Phosphatidylmethylethanolamine -> S-adenosyl-L-homocysteine + H(+) + 0.001 Phosphatidyldimethylethanolamine  (cytosol)
   Genes: MCA3065

103. Phosphomethylpyrimidine synthase
   5-amino-1-(5-phosphonato-D-ribosyl)imidazol-3-ium + S-adenosyl-L-methionine -> 4-amino-2-methyl-5-phosphonatomethylpyrimidine(2-) + carbon monoxide(1+) + 5'-deoxyadenosine + formate + 2 H(+) + L-methionine zwitterion  (cytosol)
   Genes: MCA2710

104. Hydroxymethylpyrimidine kinase (ATP)
   4-amino-5-hydroxymethyl-2-methylpyrimidine + ATP <-> 4-amino-2-methyl-5-phosphonatomethylpyrimidine(2-) + ADP + H(+)  (cytosol)
   Genes: MCA0629

105. Phosphomethylpyrimidine kinase
   4-amino-2-methyl-5-phosphonatomethylpyrimidine(2-) + ATP -> 2-Methyl-4-amino-5-hydroxymethylpyrimidine diphosphate + ADP  (cytosol)
   Genes: MCA0629

106. Thiamine-phosphate diphosphorylase
   2-Methyl-4-amino-5-hydroxymethylpyrimidine diphosphate + 4-methyl-5-(2-phosphonatooxyethyl)thiazole(2-) + H(+) -> diphosphate(3-) + thiamine(1+) monophosphate(2-)  (cytosol)
   Genes: MCA2999

107. Glycyl-tRNA synthetase
   AMP + glycyl-tRNA(Gly) + diphosphate(3-) -> ATP + glycine + tRNA(Gly)  (cytosol)
   Genes: MCA2049 or MCA2050 Closed in the default model.

108. Glycine hydroxymethyltransferase, reversible
   L-serine + (6S)-5,6,7,8-tetrahydrofolate <-> glycine + H2O + (6R)-5,10-methylenetetrahydrofolate  (cytosol)
   Genes: MCA1660 or MCA0350

109. Glycine Cleavage System
   glycine + NAD(+) + (6S)-5,6,7,8-tetrahydrofolate -> CO(2) + (6R)-5,10-methylenetetrahydrofolate + NADH(2-) + Ammonium  (cytosol)
   Genes: MCA0051 or MCA0350

110. Octaprenyl-hydroxybenzoate decarboxylase
   4-hydroxy-3-octaprenylbenzoate + H(+) <-> 2-octaprenylphenol + CO(2)  (cytosol)
   Genes: MCA1240 or MCA3063

111. 2-Octaprenylphenol hydroxylase
   2-octaprenylphenol + 0.5 dioxygen -> 3-(all-trans-octaprenyl)benzene-1,2-diol  (cytosol)
   Genes: MCA1871 or MCA2019

112. Phosphopantothenoylcysteine decarboxylase
   N-[(R)-4-phosphonatopantothenoyl]-L-cysteinate + H(+) <-> CO(2) + D-pantetheine 4'-phosphate  (cytosol)
   Genes: MCA2784

113. Prephenate dehydratase
   H(+) + prephenate <-> CO(2) + H2O + keto-phenylpyruvate  (cytosol)
   Genes: MCA1418

114. Ribulose-bisphosphate carboxylase
   CO(2) + H2O + D-ribulose 1,5-bisphosphate(4-) -> 2 3-phospho-D-glycerate + 2 H(+)  (cytosol)
   Genes: MCA2743 or MCA2744

115. Glycerate kinase
   3-phospho-D-glycerate + ADP + H(+) -> ATP + D-glycerate  (cytosol)
   Genes: MCA1408

116. PGCD GAPFILLING c
   3-phospho-D-glycerate + NAD(+) -> 3-phospho-hydroxypyruvate + H(+) + NADH(2-)  (cytosol)

117. Phosphoserine transaminase
   3-phospho-hydroxypyruvate + L-glutamate -> 2-oxoglutarate + O-phospho-L-serine  (cytosol)
   Genes: MCA1420

118. D-alanine transaminase
   D-glutamate + pyruvate <-> 2-oxoglutarate + D-alanine zwitterion  (cytosol)
   Genes: MCA0106

119. Aspartate transaminase
   2-oxoglutarate + L-aspartate(1-) <-> L-glutamate + oxaloacetate  (cytosol)
   Genes: MCA2202

120. Cysteine transaminase
   2-oxoglutarate + L-cysteine zwitterion <-> L-glutamate + 3-mercaptopyruvate  (cytosol)
   Genes: MCA2202

121. Dihydrofolate synthase
   ATP + 7,8-dihydropteroate + L-glutamate -> ADP + dihydrofolate(2-) + H(+) + phosphate  (cytosol)
   Genes: MCA2492

122. Dihydrofolate reductase
   dihydrofolate(2-) + H(+) + NADPH -> NADP(+) + (6S)-5,6,7,8-tetrahydrofolate  (cytosol)
   Genes: MCA2729

123. 3-oxoacyl-CoA reductase (18:0)
   3-oxooctadecanoyl-CoA(4-) + H(+) + NADPH <-> 3-hydroxyoctadecanoyl-CoA(4-) + NADP(+)  (cytosol)
   Genes: MCA0927 or MCA2001

124. 3-oxoacyl-[acyl-carrier-protein] reductase (n-C10:0)
   3-Oxodecanoyl-[acp] + H(+) + NADPH <-> (3R)-3-Hydroxydecanoyl-[acyl-carrier protein] + NADP(+)  (cytosol)
   Genes: MCA0927 or MCA2001

125. 3-hydroxyacyl-[acyl-carrier-protein] dehydratase (n-C10:0)
   H2O + trans-Dec-2-enoyl-[acp] <-> (3R)-3-Hydroxydecanoyl-[acyl-carrier protein]  (cytosol)
   Genes: MCA2445 or MCA2878

126. 3-oxoacyl-[acyl-carrier-protein] reductase (n-C12:0)
   3-Oxododecanoyl-[acp] + H(+) + NADPH <-> (R)-3-Hydroxydodecanoyl-[acp] + NADP(+)  (cytosol)
   Genes: MCA0927 or MCA2001

127. 3-hydroxyacyl-[acyl-carrier-protein] dehydratase (n-C12:0)
   (R)-3-Hydroxydodecanoyl-[acp] <-> H2O + trans-Dodec-2-enoyl-[acp]  (cytosol)
   Genes: MCA2445 or MCA2878

128. Enoyl-[acyl-carrier-protein] reductase (NADH) (n-C12:0)
   H(+) + NADH(2-) + trans-Dodec-2-enoyl-[acp] -> a dodecanoyl-[acp] + NAD(+)  (cytosol)
   Genes: MCA1263

129. 3-oxoacyl-[acyl-carrier-protein] synthase (n-C14:0)
   a dodecanoyl-[acp] + H(+) + carboxyacetyl-[acyl-carrier protein] -> 3-Oxotetradecanoyl-[acp] + holo-[acyl-carrier protein] + CO(2)  (cytosol)
   Genes: MCA1999 or MCA0924 or MCA2879

130. 3-oxoacyl-[acyl-carrier-protein] reductase (n-C14:0)
   3-Oxotetradecanoyl-[acp] + H(+) + NADPH <-> (3R)-3-Hydroxytetradecanoyl-[acyl-carrier protein] + NADP(+)  (cytosol)
   Genes: MCA0927 or MCA2001

131. 3-hydroxyacyl-[acyl-carrier-protein] dehydratase (n-C14:0)
   (3R)-3-Hydroxytetradecanoyl-[acyl-carrier protein] <-> H2O + trans-Tetradec-2-enoyl-[acp]  (cytosol)
   Genes: MCA2445 or MCA2878

132. Enoyl-[acyl-carrier-protein] reductase (NADH) (n-C14:0)
   H(+) + NADH(2-) + trans-Tetradec-2-enoyl-[acp] -> myristoyl-[acyl-carrier protein] + NAD(+)  (cytosol)
   Genes: MCA1263

133. 3-oxoacyl-[acyl-carrier-protein] synthase (n-C16:0)
   H(+) + carboxyacetyl-[acyl-carrier protein] + myristoyl-[acyl-carrier protein] -> 3-oxopalmitoyl-[acyl-carrier protein] + holo-[acyl-carrier protein] + CO(2)  (cytosol)
   Genes: MCA1999 or MCA0924 or MCA2879

134. 3-oxoacyl-[acyl-carrier-protein] reductase (n-C16:0)
   3-oxopalmitoyl-[acyl-carrier protein] + H(+) + NADPH <-> (3R)-3-Hydroxypalmitoyl-[acyl-carrier protein] + NADP(+)  (cytosol)
   Genes: MCA0927 or MCA2001

135. 3-hydroxyacyl-[acyl-carrier-protein] dehydratase (n-C16:0)
   (3R)-3-Hydroxypalmitoyl-[acyl-carrier protein] <-> H2O + trans-Hexadec-2-enoyl-[acp]  (cytosol)
   Genes: MCA2445 or MCA2878

136. Enoyl-[acyl-carrier-protein] reductase (NADH) (n-C16:0)
   H(+) + NADH(2-) + trans-Hexadec-2-enoyl-[acp] -> NAD(+) + Palmitoyl-ACP (n-C16:0ACP)  (cytosol)
   Genes: MCA1263

137. NAD+-linked formaldehyde dehydrogenase
   formaldehyde + H2O + NAD(+) -> formate + 2 H(+) + NADH(2-)  (cytosol) Closed in the default model.

138. Acireductone dioxygenase
   4-methylthio-2-oxobutanoate + formate + H(+) -> 1,2-dihydroxy-3-keto-5-methylthiopentene + dioxygen  (cytosol)
   Genes: MCA0798

139. ASPO1
   L-aspartate(1-) + H2O + dioxygen -> hydrogen peroxide + Ammonium + oxaloacetate  (cytosol)
   Genes: MCA1472

140. E L-alanine-alpha-keto acid aminotransferase
   L-aspartate(1-) + pyruvate <-> L-alanine zwitterion + oxaloacetate  (cytosol)
   Genes: MCA0563 or MCA1406

141. phenylalanine:pyruvate aminotransferase
   L-phenylalanine + pyruvate <-> L-alanine zwitterion + keto-phenylpyruvate  (cytosol)
   Genes: MCA1113 or MCA1417 or MCA2202

142. SPTix
   pyruvate + L-serine <-> L-alanine zwitterion + 3-hydroxypyruvate  (cytosol)
   Genes: MCA1406

143. UDP-N-acetylmuramoyl-L-alanine synthetase
   L-alanine zwitterion + ATP + UDP-N-acetyl-alpha-D-muramate -> ADP + H(+) + phosphate + UDP-N-acetylmuramoyl-L-alaninate(3-)  (cytosol)
   Genes: MCA2428

144. UDP-N-acetylmuramoyl-L-alanyl-D-glutamate synthetase
   ATP + D-glutamate + UDP-N-acetylmuramoyl-L-alaninate(3-) -> ADP + H(+) + phosphate + UDP-N-acetylmuramoyl-L-alanyl-D-glutamate(4-)  (cytosol)
   Genes: MCA2431

145. UDP-N-acetylmuramoyl-L-alanyl-D-glutamyl-meso-2,6-diaminopimelate synthetase
   meso-2,6-diaminopimelic acid dizwitterion + ATP + UDP-N-acetylmuramoyl-L-alanyl-D-glutamate(4-) -> ADP + H(+) + phosphate + UDP-N-acetylmuramoyl-L-alanyl-D-gamma-glutamyl-meso-2,6-diaminoheptanedioate(4-)  (cytosol)
   Genes: MCA2433

146. 1 3-methyl-2-oxobutanoate + 1 L-alanine zwitterion = 1 L-valine zwitterion + 1 pyruvate
   3-methyl-2-oxobutanoate + L-alanine zwitterion -> pyruvate + L-valine zwitterion  (cytosol)
   Genes: MCA2344

147. 2-aceto-2-hydroxybutanoate synthase
   2-oxobutanoate + H(+) + pyruvate -> (S)-2-hydroxy-2-ethyl-3-oxobutanoate + CO(2)  (cytosol)
   Genes: MCA1837 or MCA2270 or MCA2271

148. Ketol-acid reductoisomerase
   (S)-2-hydroxy-2-ethyl-3-oxobutanoate <-> (R)-3-hydroxy-3-methyl-2-oxopentanoate  (cytosol)
   Genes: MCA2272

149. Ketol-acid reductoisomerase, (R)-2,3-Dihydroxy-3-methylpentanoate forming
   (R)-3-hydroxy-3-methyl-2-oxopentanoate + H(+) + NADPH -> (2R,3R)-2,3-dihydroxy-3-methylpentanoate + NADP(+)  (cytosol)
   Genes: MCA2272

150. Dihydroxy-acid dehydratase (2,3-dihydroxy-3-methylpentanoate)
   (2R,3R)-2,3-dihydroxy-3-methylpentanoate -> (S)-3-methyl-2-oxovalerate + H2O  (cytosol)
   Genes: MCA2082

151. Isoleucine transaminase
   2-oxoglutarate + L-isoleucine zwitterion <-> (S)-3-methyl-2-oxovalerate + L-glutamate  (cytosol)
   Genes: MCA2344

152. 3-methyl-2-oxobutanoate dehydrogenase, 3-Methyl-2-oxopentanoate transforming
   (S)-3-methyl-2-oxovalerate + 2 H(+) + Thiamine diphosphate -> 2-Methyl-1-hydroxybutyl-TPP + CO(2)  (cytosol)
   Genes: MCA3002

153. Glutamine-fructose-6-phosphate transaminase
   beta-D-fructofuranose 6-phosphate(2-) + L-glutamine zwitterion <-> 2-ammonio-2-deoxy-D-glucopyranose 6-phosphate(1-) + L-glutamate  (cytosol)
   Genes: MCA0015 or MCA1627

154. Glucosamine-6-phosphate deaminase
   2-ammonio-2-deoxy-D-glucopyranose 6-phosphate(1-) + H2O -> beta-D-fructofuranose 6-phosphate(2-) + Ammonium  (cytosol)
   Genes: MCA1627 or MCA0015

155. 3-hexulose-6-phosphate isomerase
   Arabino-3-hexulose-6-P <-> beta-D-fructofuranose 6-phosphate(2-)  (cytosol)
   Genes: MCA2738 or MCA3044 or MCA3050

156. Mannose-6-phosphate isomerase
   beta-D-fructofuranose 6-phosphate(2-) -> D-mannopyranose 6-phosphate(2-)  (cytosol)
   Genes: MCA2033

157. Phosphomannomutase
   alpha-D-mannose 1-phosphate(2-) <-> D-mannopyranose 6-phosphate(2-)  (cytosol)
   Genes: MCA2782

158. Phosphofructokinase (ppi-dependent
   beta-D-fructofuranose 6-phosphate(2-) + diphosphate(3-) <-> D-fructofuranose 1,6-bisphosphate(4-) + H(+) + phosphate  (cytosol)
   Genes: MCA1251

159. Fructose-bisphosphate aldolase
   D-fructofuranose 1,6-bisphosphate(4-) <-> glycerone phosphate + D-glyceraldehyde 3-phosphate  (cytosol)
   Genes: MCA3041 or MCA3047

160. D Fructose 1 phosphate D glyceraldehyde 3 phosphate lyase
   glycerone phosphate + D-glyceraldehyde <-> D-fructofuranose 1-phosphate(2-)  (cytosol)
   Genes: MCA3041 or MCA3047

161. Sedoheptulose 1,7-bisphosphate D-glyceraldehyde-3-phosphate-lyase
   glycerone phosphate + D-erythrose 4-phosphate(2-) <-> sedoheptulose 1,7-bisphosphate(4-)  (cytosol)
   Genes: MCA3041 or MCA3047

162. Pyrophosphate-dependent Phosphofructokinase (s7p)
   diphosphate(3-) + sedoheptulose 7-phosphate(2-) <-> H(+) + phosphate + sedoheptulose 1,7-bisphosphate(4-)  (cytosol)
   Genes: MCA1251

163. G3PD1
   glycerone phosphate + H(+) + NADH(2-) <-> sn-glycerol 3-phosphate(2-) + NAD(+)  (cytosol)
   Genes: MCA2538

164. Glycerol-3-phosphate acyltransferase
   sn-glycerol 3-phosphate(2-) + 0.001 mc fattyacidcoa c -> 0.001 1-Acyl-sn-glycero-3-phosphoglycerol (Average Fatty Acid) + CoA  (cytosol)
   Genes: MCA2004 or MCA2989

165. Acyl-phosphate:glycerol-3-phosphate acyltransferase
   0.001 1-Acyl-sn-glycero-3-phosphoglycerol (Average Fatty Acid) + 0.001 mc fattyacidcoa c -> CoA + 0.001 1,2-sn-glycerol 3-phosphate  (cytosol)
   Genes: MCA0058 or MCA2052

166. Phosphatidate cytidylyltransferase
   CTP(3-) + H(+) + 0.001 1,2-sn-glycerol 3-phosphate -> 0.001 CDPdiacylglycerol + diphosphate(3-)  (cytosol)
   Genes: MCA0572

167. Phosphatidylglycerol synthase
   0.001 CDPdiacylglycerol + sn-glycerol 3-phosphate(2-) -> CMP + H(+) + 0.001 Phosphatidylglycerophosphate  (cytosol)
   Genes: MCA0372 or MCA1682

168. Phosphatidylglycerol synthase
   H2O + 0.001 Phosphatidylglycerophosphate -> 0.001 Phosphatidylglycerol + phosphate  (cytosol)
   Genes: MCA1652

169. Cardiolipin synthase
   0.002 Phosphatidylglycerol -> 0.001 Cardiolipin + Glycerol  (cytosol)

170. Glycerol dehydrogenase
   Glycerol + NAD(+) -> glycerone + H(+) + NADH(2-)  (cytosol)

171. Dihydroxyacetone kinase
   ATP + glycerone -> ADP + glycerone phosphate + H(+)  (cytosol)
   Genes: MCA0039 or MCA0040

172. Glycerol-3-phosphate dehydrogenase (NADP)
   glycerone phosphate + H(+) + NADPH -> sn-glycerol 3-phosphate(2-) + NADP(+)  (cytosol)
   Genes: MCA2538

173. ALCD2y
   ethanol + NADP(+) -> acetaldehyde + H(+) + NADPH  (cytosol)
   Genes: MCA0299 or MCA0775 or MCA0779 or MCA0782

174. 1-hydroxy-2-methyl-2-(E)-butenyl 4-diphosphate reductase (dmpp)
   Dimethylallyl diphosphate + H2O + NADP(+) -> 1-hydroxy-2-methyl-2-(E)-butenyl 4-diphosphate + H(+) + NADPH  (cytosol)
   Genes: MCA1815

175. 1-hydroxy-2-methyl-2-(E)-butenyl 4-diphosphate reductase (dmpp)
   1-hydroxy-2-methyl-2-(E)-butenyl 4-diphosphate + H(+) + NADH(2-) -> Dimethylallyl diphosphate + H2O + NAD(+)  (cytosol)
   Genes: MCA1815

176. Dimethylallyltranstransferase
   Dimethylallyl diphosphate + Isopentenyl diphosphate -> Geranyl diphosphate + diphosphate(3-)  (cytosol)
   Genes: MCA0818

177. Geranyltranstransferase
   Geranyl diphosphate + Isopentenyl diphosphate -> Farnesyl diphosphate + diphosphate(3-)  (cytosol)
   Genes: MCA0818

178. Heme O synthase
   Farnesyl diphosphate + H2O + heme b -> ferroheme o + diphosphate(3-)  (cytosol)
   Genes: MCA0062

179. Heme A synthase
   H2O + ferroheme o <-> 4 H(+) + heme a  (cytosol)
   Genes: MCA1778

180. Hydroxybenzoate octaprenyltransferase
   4-hydroxybenzoate + all-trans-Octaprenyl diphosphate <-> 4-hydroxy-3-octaprenylbenzoate + diphosphate(3-)  (cytosol)
   Genes: MCA1336

181. Histidyl-tRNA synthetase
   AMP + L-histidyl-tRNA(His) + diphosphate(3-) -> ATP + L-histidine zwitterion + tRNA(His)  (cytosol)
   Genes: MCA2889 Closed in the default model.

182. HISDC
   H(+) + L-histidine zwitterion -> CO(2) + histaminium  (cytosol)
   Genes: MCA2307

183. Isoleucyl-tRNA synthetase
   AMP + L-isoleucyl-tRNA(Ile) + diphosphate(3-) -> ATP + L-isoleucine zwitterion + tRNA(Ile)  (cytosol)
   Genes: MCA2253 Closed in the default model.

184. Leucyl-tRNA synthetase
   AMP + Leu-tRNA(Leu) + diphosphate(3-) -> ATP + L-leucine zwitterion + tRNA(Leu)  (cytosol)
   Genes: MCA1453 Closed in the default model.

185. Methionyl-tRNA synthetase
   AMP + Met-tRNA(Met) + diphosphate(3-) -> ATP + L-methionine zwitterion + tRNA(Met)  (cytosol)
   Genes: MCA0016 Closed in the default model.

186. Methionine adenosyltransferase
   ATP + H2O + L-methionine zwitterion -> S-adenosyl-L-methionine + phosphate + diphosphate(3-)  (cytosol)
   Genes: MCA0139 or MCA0450

187. Uroporphyrinogen methyltransferase
   2 S-adenosyl-L-methionine + uroporphyrinogen III(8-) -> 2 S-adenosyl-L-homocysteine + dihydrosirohydrochlorin + H(+)  (cytosol)
   Genes: MCA2089 or MCA3061

188. Sirohydrochlorin cobaltochelatase
   Co(2+) + dihydrosirohydrochlorin -> cobalt-sirohydrochlorin + 3 H(+)  (cytosol)
   Genes: MCA2299

189. Sirohydrochlorin dehydrogenase (NAD)
   dihydrosirohydrochlorin + NAD(+) -> H(+) + NADH(2-) + sirohydrochlorin  (cytosol)
   Genes: MCA2089

190. Cinnamate dioxygenase
   (2E)-3-phenylprop-2-enoate + H(+) + NADH(2-) + dioxygen -> (2E)-3-(cis-5,6-dihydroxycyclohexa-1,3-dien-1-yl)prop-2-enoate + NAD(+)  (cytosol)
   Genes: MCA0987

191. formate:NADP+ oxidoreductase
   formate + NAD(+) -> CO(2) + NADH(2-)  (cytosol)
   Genes: (MCA2576 or MCA1391 or MCA1210) and (MCA1393 or MCA1208) and (MCA1209 or MCA1392) and MCA1390 and MCA1389